benzoyl-CoA degradation I (aerobic) in an organism or community that the file does not name
Subsystem of ecoli_k12-draft (kshitijtandon/fisabio-gapseq-workshop), a genome-scale metabolic model of an organism or community that the file does not name. It holds 42 reactions and 10 genes.

reaction | equation | compartment | EC | gene rule | PMID
rxn00598_c0: Succinyl-CoA:acetyl-CoA C-acyltransferase | CoA + 3-Oxoadipyl-CoA => Acetyl-CoA + Succinyl-CoA | cytosol | 2.3.1.16 | NP_415915.1 or NP_416728.1 or NP_416844.1 or NP_417321.2 or YP_026272.1 | -
rxn01451_c0: (S)-3-Hydroxybutanoyl-CoA:NAD+ oxidoreductase | NAD + (S)-3-Hydroxybutyryl-CoA <=> H+ + NADH + Acetoacetyl-CoA | cytosol | 1.1.1.35 | NP_415913.1 and (NP_416843.1 or NP_418288.1) | -
rxn02181_c0: 3-Hydroxypropionyl-CoA hydro-lyase | 3-Hydroxypropanoyl-CoA <=> H2O + Acrylyl-CoA | cytosol | 4.2.1.17 | (NP_415911.1 or NP_415912.1) and (NP_416843.1 or NP_418288.1) | -
rxn02888_c0: 3-Hydroxyisopentyl-CoA hydro-lyase | 3-Hydroxyisovaleryl-CoA <=> H2O + H+ + Dimethylacryloyl-CoA | cytosol | 4.2.1.17 | (NP_415911.1 or NP_415912.1) and (NP_416843.1 or NP_418288.1) | -
rxn02911_c0: (S)-3-Hydroxydodecanoyl-CoA hydro-lyase | (S)-3-Hydroxydodecanoyl-CoA <=> H2O + (2E)-Dodecenoyl-CoA | cytosol | 4.2.1.17 | (NP_415911.1 or NP_415912.1) and (NP_416843.1 or NP_418288.1) | -
rxn02934_c0: (2S,3S)-3-Hydroxy-2-methylbutanoyl-CoA hydro-liase | 2-methyl-3-hydroxy-butyryl-CoA <=> H2O + Tiglyl-CoA | cytosol | 4.2.1.17 | (NP_415911.1 or NP_415912.1) and (NP_416843.1 or NP_418288.1) | -
rxn13450_c0: Enoyl-CoA-hydratase-1 | H2O + H+ + Tiglyl-CoA <=> 3-Hydroxy-2-methyl-butyryl-CoA | cytosol | 4.2.1.17 | (NP_415911.1 or NP_415912.1) and (NP_416843.1 or NP_418288.1) | -
rxn02949_c0: (S)-3-Hydroxyisobutyryl-CoA hydro-lyase | H2O + Methacrylyl-CoA <=> (S)-3-Hydroxyisobutyryl-CoA | cytosol | 4.2.1.17 | (NP_415911.1 or NP_415912.1) and (NP_416843.1 or NP_418288.1) | -
rxn03239_c0: (S)-3-Hydroxyhexadecanoyl-CoA:NAD+ oxidoreductase | NAD + (S)-3-Hydroxyhexadecanoyl-CoA <=> H+ + NADH + 3-Oxopalmitoyl-CoA | cytosol | 1.1.1.35 | NP_415913.1 and (NP_416843.1 or NP_418288.1) | -
rxn03240_c0: (S)-3-Hydroxyhexadecanoyl-CoA hydro-lyase | (S)-3-Hydroxyhexadecanoyl-CoA <=> H2O + (2E)-Hexadecenoyl-CoA | cytosol | 4.2.1.17 | (NP_415911.1 or NP_415912.1) and (NP_416843.1 or NP_418288.1) | -
rxn03242_c0: (S)-3-Hydroxydodecanoyl-CoA:NAD+ oxidoreductase | NAD + (S)-3-Hydroxydodecanoyl-CoA <=> H+ + NADH + 3-Oxododecanoyl-CoA | cytosol | 1.1.1.35 | NP_415913.1 and (NP_416843.1 or NP_418288.1) | -
rxn03244_c0: (S)-Hydroxydecanoyl-CoA:NAD+ oxidoreductase | NAD + (S)-Hydroxydecanoyl-CoA <=> H+ + NADH + 3-Oxodecanoyl-CoA | cytosol | 1.1.1.35 | NP_415913.1 and (NP_416843.1 or NP_418288.1) | -
rxn03245_c0: (S)-Hydroxydecanoyl-CoA hydro-lyase | (S)-Hydroxydecanoyl-CoA <=> H2O + (2E)-Decenoyl-CoA | cytosol | 4.2.1.17 | (NP_415911.1 or NP_415912.1) and (NP_416843.1 or NP_418288.1) | -
rxn03246_c0: (S)-Hydroxyoctanoyl-CoA:NAD+ oxidoreductase | NAD + (S)-Hydroxyoctanoyl-CoA <=> H+ + NADH + 3-Oxooctanoyl-CoA | cytosol | 1.1.1.35 | NP_415913.1 and (NP_416843.1 or NP_418288.1) | -
rxn03247_c0: (S)-Hydroxyoctanoyl-CoA hydro-lyase | (S)-Hydroxyoctanoyl-CoA <=> H2O + (2E)-Octenoyl-CoA | cytosol | 4.2.1.17 | (NP_415911.1 or NP_415912.1) and (NP_416843.1 or NP_418288.1) | -
rxn03249_c0: (S)-Hydroxyhexanoyl-CoA:NAD+ oxidoreductase | NAD + (S)-Hydroxyhexanoyl-CoA <=> H+ + NADH + 3-Oxohexanoyl-CoA | cytosol | 1.1.1.35 | NP_415913.1 and (NP_416843.1 or NP_418288.1) | -
rxn03250_c0: (S)-Hydroxyhexanoyl-CoA hydro-lyase | (S)-Hydroxyhexanoyl-CoA <=> H2O + (2E)-Hexenoyl-CoA | cytosol | 4.2.1.17 | (NP_415911.1 or NP_415912.1) and (NP_416843.1 or NP_418288.1) | -
rxn03287_c0: 3alpha,7alpha,24-trihydroxy-5beta-cholestanoyl-CoA:NAD+ oxidoreductase | NAD + 3alpha,7alpha,24-Trihydroxy-5beta-cholestanoyl-CoA <=> H+ + NADH + 3alpha,7alpha-Dihydroxy-5beta-24-oxocholestanoyl-CoA | cytosol | 1.1.1.35 | NP_415913.1 and (NP_416843.1 or NP_418288.1) | -
rxn03289_c0: 3alpha,7alpha,12alpha,24-tetrahydroxy-5beta-cholestanoyl-CoA:NAD+ oxidoreductase | NAD + 3alpha,7alpha,12alpha,24-Tetrahydroxy-5beta-cholestanoyl-CoA <=> H+ + NADH + 3alpha,7alpha,12alpha-Trihydroxy-5beta-24-oxocholestanoyl-CoA | cytosol | 1.1.1.35 | NP_415913.1 and (NP_416843.1 or NP_418288.1) | -
rxn15495_c0: 3alpha,7alpha,12alpha,24-tetrahydroxy-5beta-cholestanoyl-CoA:NAD+ oxidoreductase | NAD + (24R,25R)-3alpha,7alpha,12alpha,24-Tetrahydroxy-5beta-cholestan-26- oyl-CoA <=> H+ + NADH + 3alpha,7alpha,12alpha-Trihydroxy-5beta-24-oxocholestanoyl-CoA | cytosol | 1.1.1.35 | NP_415913.1 and (NP_416843.1 or NP_418288.1) | -
rxn03860_c0: (3S)-3-Hydroxyacyl-CoA:NAD+ oxidoreductase | NAD + (Hydroxymethylphenyl)succinyl-CoA <=> H+ + NADH + Benzoylsuccinyl-CoA | cytosol | 1.1.1.35 | NP_415913.1 and (NP_416843.1 or NP_418288.1) | -
rxn04274_c0: cis-2-Methyl-5-isopropylhexa-2,5-dienoyl-CoA hydro-lyase | H2O + cis-2-Methyl-5-isopropylhexa-2,5-dienoyl-CoA <=> 3-Hydroxy-2,6-dimethyl-5-methylene-heptanoyl-CoA | cytosol | 4.2.1.17 | (NP_415911.1 or NP_415912.1) and (NP_416843.1 or NP_418288.1) | -
rxn04275_c0: trans-2-Methyl-5-isopropylhexa-2,5-dienoyl-CoA hydro-lyase | H2O + trans-2-Methyl-5-isopropylhexa-2,5-dienoyl-CoA <=> 3-Hydroxy-2,6-dimethyl-5-methylene-heptanoyl-CoA | cytosol | 4.2.1.17 | (NP_415911.1 or NP_415912.1) and (NP_416843.1 or NP_418288.1) | -
rxn04750_c0: (S)-3-hydroxyacyl-CoA:NAD+ oxidoreductase | H+ + NADH + 3-Oxoadipyl-CoA => NAD + (3S)-3-Hydroxyadipyl-CoA | cytosol | 1.1.1.35 | NP_415913.1 and (NP_416843.1 or NP_418288.1) | -
rxn04751_c0: (3S)-3-hydroxyacyl-CoA hydro-lyase | H2O + 5-Carboxy-2-pentenoyl-CoA <=> H+ + (3S)-3-Hydroxyadipyl-CoA | cytosol | 4.2.1.17 | (NP_415911.1 or NP_415912.1) and (NP_416843.1 or NP_418288.1) | -
rxn06037_c0: (3S)-3-Hydroxyacyl-CoA:NAD+ oxidoreductase | NAD + (S)-3-Hydroxyacyl-CoA <=> H+ + NADH + 3-Oxoacyl-CoA | cytosol | 1.1.1.35 | NP_415913.1 and (NP_416843.1 or NP_418288.1) | -
rxn06216_c0: (3S)-3-Hydroxyacyl-CoA hydro-lyase | (S)-3-Hydroxyacyl-CoA <=> H2O + trans-2-Enoyl-CoA | cytosol | 4.2.1.17 | (NP_415911.1 or NP_415912.1) and (NP_416843.1 or NP_418288.1) | -
rxn06347_c0: (3R)-3-Hydroxyacyl-CoA hydro-lyase | (R)-3-Hydroxyacyl-CoA <=> H2O + cis-2,3-Dehydroacyl-CoA | cytosol | 4.2.1.17 | (NP_415911.1 or NP_415912.1) and (NP_416843.1 or NP_418288.1) | -
rxn06777_c0: (S)-3-Hydroxytetradecanoyl-CoA:NAD+ oxidoreductase | H+ + NADH + 3-Oxotetradecanoyl-CoA => NAD + (S)-3-Hydroxytetradecanoyl-CoA | cytosol | 1.1.1.35 | NP_415913.1 and (NP_416843.1 or NP_418288.1) | -
rxn03241_c0: (S)-3-Hydroxytetradecanoyl-CoA hydro-lyase | (S)-3-Hydroxytetradecanoyl-CoA <=> H2O + (2E)-Tetradecenoyl-CoA | cytosol | 4.2.1.17 | (NP_415911.1 or NP_415912.1) and (NP_416843.1 or NP_418288.1) | -
rxn07679_c0: rxn07679 | 3-Hydroxy-OPC8-CoA <=> H2O + trans-2-Enoyl-OPC8-CoA | cytosol | 4.2.1.17 | (NP_415911.1 or NP_415912.1) and (NP_416843.1 or NP_418288.1) | -
rxn07680_c0: rxn07680 | NAD + 3-Hydroxy-OPC8-CoA <=> H+ + NADH + 3-Oxo-OPC8-CoA | cytosol | 1.1.1.35 | NP_415913.1 and (NP_416843.1 or NP_418288.1) | -
rxn07683_c0: rxn07683 | 3-Hydroxy-OPC6-CoA <=> H2O + trans-2-Enoyl-OPC6-CoA | cytosol | 4.2.1.17 | (NP_415911.1 or NP_415912.1) and (NP_416843.1 or NP_418288.1) | -
rxn07684_c0: rxn07684 | NAD + 3-Hydroxy-OPC6-CoA <=> H+ + NADH + 3-Oxo-OPC6-CoA | cytosol | 1.1.1.35 | NP_415913.1 and (NP_416843.1 or NP_418288.1) | -
rxn07687_c0: rxn07687 | 3-Hydroxy-OPC4-CoA <=> H2O + trans-2-Enoyl-OPC4-CoA | cytosol | 4.2.1.17 | (NP_415911.1 or NP_415912.1) and (NP_416843.1 or NP_418288.1) | -
rxn07688_c0: rxn07688 | NAD + 3-Hydroxy-OPC4-CoA <=> H+ + NADH + 3-Oxo-OPC4-CoA | cytosol | 1.1.1.35 | NP_415913.1 and (NP_416843.1 or NP_418288.1) | -
rxn07882_c0: 3-hydroxy-5-methylhex-4-enoyl-CoA hydro-lyase | H2O + (2E)-5-Methylhexa-2,4-dienoyl-CoA <=> 3-Hydroxy-5-methylhex-4-enoyl-CoA | cytosol | 4.2.1.17 | (NP_415911.1 or NP_415912.1) and (NP_416843.1 or NP_418288.1) | -
rxn07883_c0: 3-hydroxy-5-methylhex-4-enoyl-CoA:NAD+ oxidoreductase | NAD + 3-Hydroxy-5-methylhex-4-enoyl-CoA <=> H+ + NADH + 5-Methyl-3-oxo-4-hexenoyl-CoA | cytosol | 1.1.1.35 | NP_415913.1 and (NP_416843.1 or NP_418288.1) | -
rxn08413_c0: 3-hydroxyacyl-CoA dehydratase (3-hydroxyoctadecanoyl-CoA) | (S)-3-Hydroxyoctadecanoyl-CoA <=> H2O + (2E)-Octadecenoyl-CoA | cytosol | 4.2.1.17 | (NP_415911.1 or NP_415912.1) and (NP_416843.1 or NP_418288.1) | -
rxn08700_c0: 3-hydroxyacyl-CoA dehydrogenase (3-oxooctadecanoyl-CoA) | NAD + (S)-3-Hydroxyoctadecanoyl-CoA => H+ + NADH + 3-Oxostearoyl-CoA | cytosol | 1.1.1.35 | NP_415913.1 and (NP_416843.1 or NP_418288.1) | -
rxn11152_c0: Enoyl-CoA hydratase | H2O + H+ + Methacrylyl-CoA <=> 3-Hydroxyisobutyryl-CoA | cytosol | 4.2.1.17 | (NP_415911.1 or NP_415912.1) and (NP_416843.1 or NP_418288.1) | -
rxn15510_c0: 3-Hydroxy-2-methylpropanoate:NAD+ oxidoreductase | NAD + (2R)-3-hydroxy-2-methylpropanoate <=> H+ + NADH + (2S)-2-methyl-3-oxopropanoate | cytosol | 1.1.1.35 | NP_415913.1 and (NP_416843.1 or NP_418288.1) | -

Genes: NP_415915.1, NP_416728.1, NP_416844.1, NP_417321.2, YP_026272.1, NP_415913.1, NP_416843.1, NP_418288.1, NP_415911.1, NP_415912.1